Threonine and Lysine Metabolism in an organism or community that the file does not name
Subsystem of iGC535_modified_cobra (hicsail/COMETS-web), a genome-scale metabolic model of an organism or community that the file does not name. It holds 14 reactions and 15 genes.
The model file names no subsystems; reactions are grouped by the subsystem or pathway that their identifiers have in BiGG, VMH, KEGG or MetaCyc, so a group may be only a fragment of its pathway.

- L-Aspartate + ATP <-> 4-Phospho-L-aspartate + ADP in the cytosol. Aspartate kinase (EC 2.7.2.4), encoded by ALW85_RS11130.
- L-Aspartate 4-semialdehyde + Nicotinamide adenine dinucleotide phosphate + Phosphate <-> 4-Phospho-L-aspartate + H+ + Nicotinamide adenine dinucleotide phosphate - reduced in the cytosol. Aspartate-semialdehyde dehydrogenase (EC 1.2.1.11), encoded by ALW85_RS03600.
- L-Homoserine + Nicotinamide adenine dinucleotide phosphate <-> L-Aspartate 4-semialdehyde + H+ + Nicotinamide adenine dinucleotide phosphate - reduced in the cytosol. Homoserine dehydrogenase (NADPH) (EC 1.1.1.3), encoded by ALW85_RS12350.
- L-Aspartate 4-semialdehyde + Pyruvate -> 2,3-Dihydrodipicolinate + H+ + 2 H2O in the cytosol. Dihydrodipicolinate synthase, encoded by ALW85_RS12520.
- 2,3-Dihydrodipicolinate + H+ + Nicotinamide adenine dinucleotide phosphate - reduced -> Nicotinamide adenine dinucleotide phosphate + 2,3,4,5-Tetrahydrodipicolinate in the cytosol. Dihydrodipicolinate reductase (NADPH) (EC 1.3.1.26), encoded by ALW85_RS03225.
- H2O + 2,3,4,5-Tetrahydrodipicolinate + Succinyl-CoA -> Coenzyme A + N-Succinyl-2-L-amino-6-oxoheptanedioate in the cytosol. Tetrahydrodipicolinate succinylase (EC 2.3.1.117), encoded by ALW85_RS12845.
- 2-Oxoglutarate + N-Succinyl-LL-2,6-diaminoheptanedioate <-> L-Glutamate + N-Succinyl-2-L-amino-6-oxoheptanedioate in the cytosol. Succinyldiaminopimelate transaminase (EC 2.6.1.17), encoded by ALW85_RS12850.
- ATP + L-Homoserine -> ADP + H+ + O-Phospho-L-homoserine in the cytosol. Homoserine kinase (EC 2.7.1.39), encoded by ALW85_RS07695.
- H2O + O-Phospho-L-homoserine -> Phosphate + L-Threonine in the cytosol. Threonine synthase (EC 4.2.3.1), encoded by ALW85_RS12355.
- L-Threonine <-> Acetaldehyde + Glycine in the cytosol. Threonine aldolase (EC 4.1.2.48, 4.1.2.5), encoded by G_ALW85_RS12300 or ALW85_RS12335.
- H2O + N-Succinyl-LL-2,6-diaminoheptanedioate -> LL-2,6-Diaminoheptanedioate + Succinate in the cytosol. Succinyl-diaminopimelate desuccinylase (EC 3.5.1.18), encoded by ALW85_RS00590.
- LL-2,6-Diaminoheptanedioate <-> Meso-2,6-Diaminoheptanedioate in the cytosol. Diaminopimelate epimerase (EC 5.1.1.7), encoded by ALW85_RS08415.
- Meso-2,6-Diaminoheptanedioate + H+ -> CO2 + L-Lysine in the cytosol. Diaminopimelate decarboxylase (EC 4.1.1.20), encoded by ALW85_RS10180.
- L-Allo-threonine -> Acetaldehyde + Glycine in the cytosol. L-allo-Threonine Aldolase, encoded by ALW85_RS07500.